One subsystem of Model Exported from COBRA Toolbox (emilpaulitz/PCM), a genome-scale metabolic model of an organism or community that the file does not name: 13 reactions and 2 genes.

1. phylloquinone:oxidized-dithiothreitol oxidoreductase, EC 1.17.4.4
   Dithiothreitol + Vitamin K1 epoxide + 0.448643 prot_standard -> H2O, water + Oxidized dithiothreitol + Phylloquinone  (chloroplast)

2. 1,4-dihydroxy-2-naphthoyl-CoA hydrolase, EC 3.1.2.28
   H2O, water + 1,4-Dihydroxy-2-naphthoyl-CoA + 0.448643 prot_standard -> 4 H+, proton + 1,4-Dihydroxy-2-naphthoate + Coenzyme A  (chloroplast)

3. O-succinylbenzoate:CoA ligase (AMP-forming), EC 6.2.1.26
   Adenosine 5-triphosphate + 3 H+, proton + 2-Succinylbenzoate + Coenzyme A + 6.56457 prot_Q8VYJ1 -> Adenosine 5-monophosphate + Diphosphate, Pyrophosphate + 2-Succinylbenzoyl-CoA  (chloroplast)
   Genes: At1g30520
   Note: Imported from aragem model, gpr from Uniprot

4. 4-(2-carboxyphenyl)-4-oxobutanoyl-CoA dehydratase (cyclizing), EC 4.1.3.36
   2-Succinylbenzoyl-CoA + 0.448643 prot_standard -> H2O, water + 1,4-Dihydroxy-2-naphthoyl-CoA  (chloroplast)
   Note: Evidence and GPR from Uniprot or BRENDA

5. (reversible)
   2 H2O, water + 2 2-Carboxy-1,4-naphthoquinone + 0.448643 prot_standard -> O2, oxygen + 2 1,4-Dihydroxy-2-naphthoate  (chloroplast)
   Note: Modified to account for stoichiometry; Mechanism unknown

6. peptidyl-glutamate 4-carboxylase (2-methyl-3-phytyl-1,4-naphthoquinone-epoxidizing), EC 4.1.1.90
   O2, oxygen + Phylloquinol + Gla protein precursor + CO2, carbon dioxide + 0.448643 prot_standard -> H2O, water + Vitamin K1 epoxide + Gla protein  (chloroplast)

7. recycling of Gla protein precursor; mechanism unknown; required for phylloquinone biosynthesis
   Gla protein + 0.448643 prot_standard -> Gla protein precursor + CO2, carbon dioxide  (chloroplast)

8. R12254
   O2, oxygen + 2 1,4-Dihydroxy-2-naphthoate + 0.448643 prot_standard -> 2 H2O, water + 2 2-Carboxy-1,4-naphthoquinone  (chloroplast)
   Note: Modified to account for stoichiometry; Mechanism unknown

9. 1,4-dihydroxy-2-naphthoyl-CoA hydrolase (reversible), EC 3.1.2.28
   4 H+, proton + 1,4-Dihydroxy-2-naphthoate + Coenzyme A + 0.448643 prot_standard -> H2O, water + 1,4-Dihydroxy-2-naphthoyl-CoA  (chloroplast)

10. 2-succinyl-5-enolpyruvyl-6-hydroxy-3-cyclohexene-1-carboxylate synthase, EC 2.2.1.9
   alpha-Ketoglutarate, 2-Oxoglutarate + 2 H+, proton + Isochorismate + 1056.57 prot_Q15KI9 -> 2-Succinyl-5-enolpyruvyl-6-hydroxy-3-cyclohexene-1-carboxylate + CO2, carbon dioxide  (chloroplast)
   Genes: At1g68890/At1g68900
   Note: Imported from aragem model, gpr from Uniprot

11. 2-succinyl-6-hydroxy-2,4-cyclohexadiene-1-carboxylate synthase, EC 4.2.99.20
   2-Succinyl-5-enolpyruvyl-6-hydroxy-3-cyclohexene-1-carboxylate + 0.316337 prot_Q15KI9 -> Pyruvate + H+, proton + (1R,6R)-6-Hydroxy-2-succinylcyclohexa-2,4-diene-1-carboxylate  (chloroplast)
   Genes: At1g68890/At1g68900
   Note: Imported from aragem model, gpr from Uniprot

12. dithiothreitol reductase; mechanism unknown; required forphylloquinone biosynthesis
   Nicotinamide adenine dinucleotide phosphate - reduced + H+, proton + Oxidized dithiothreitol + 0.448643 prot_standard -> Nicotinamide adenine dinucleotide phosphate + Dithiothreitol  (chloroplast)

13. (1R,6R)-6-hydroxy-2-succinylcyclohexa-2,4-diene-1-carboxylate hydrolyase (2-succinylbenzoate-forming), EC 4.2.1.113
   (1R,6R)-6-Hydroxy-2-succinylcyclohexa-2,4-diene-1-carboxylate + 0.433019 prot_Q15KI9 -> H2O, water + 2-Succinylbenzoate  (chloroplast)
   Genes: At1g68890/At1g68900
   Note: Imported from aragem model, gpr from Uniprot

Genes: At1g30520, At1g68890/At1g68900

Subsystem: Phylloquinone biosynthesis